Cell Envelope Biosynthesis in an organism or community that the file does not name
Subsystem of lane122s000600_bin.5.s (franciscozorrilla/soil_auxo), a genome-scale metabolic model of an organism or community that the file does not name. It holds 40 reactions and 18 genes.
The model file names no subsystems; reactions are grouped by the subsystem or pathway that their identifiers have in BiGG, VMH, KEGG or MetaCyc, so a group may be only a fragment of its pathway.

- (R)-3-Hydroxyoctanoyl-[acyl-carrier protein] → H2O + Trans-Oct-2-enoyl-[acyl-carrier protein] in the cytosol. 3-hydroxyacyl-[acyl-carrier-protein] dehydratase (n-C8:0) (EC 2.3.1.-, 2.3.1.85, 2.3.1.86, 4.2.1.58, 4.2.1.59, 4.2.1.61), encoded by NODE_914_length_1551_cov_1_184532_2.
- H+ + NADH + Trans-Oct-2-enoyl-[acyl-carrier protein] → NAD+ + Octanoyl-ACP (n-C8:0ACP) in the cytosol. Enoyl-[acyl-carrier-protein] reductase (NADH) (n-C8:0) (EC 2.3.1.-), encoded by NODE_266_length_2428_cov_1_521055_1 or NODE_684_length_1776_cov_1_417304_4.
- H2O + Octanoyl-ACP (n-C8:0ACP) → Acyl carrier protein + H+ + Octanoate (n-C8:0) in the cytosol. Fatty-acyl-ACP hydrolase (EC 3.1.2.21), no gene assigned.
- Acyl carrier protein + ATP + Tetradecenoate (n-C14:1) → AMP + Diphosphate + Cis-tetradec-7-enoyl-[acyl-carrier protein] (n-C14:1) in the cytosol. Acyl-[acyl-carrier-protein] synthetase  (n-C14:1) (EC 6.2.1.20), encoded by NODE_507_length_1987_cov_0_984817_2.
- Acyl carrier protein + ATP + Hexadecenoate (n-C16:1) → AMP + Cis-hexadec-9-enoyl-[acyl-carrier protein] (n-C16:1) + Diphosphate in the cytosol. Acyl-[acyl-carrier-protein] synthetase  (n-C16:1), encoded by NODE_507_length_1987_cov_0_984817_2.
- Acyl carrier protein + ATP + Dodecanoate (n-C12:0) → AMP + Dodecanoyl-ACP (n-C12:0ACP) + Diphosphate in the cytosol. Acyl-[acyl-carrier-protein] synthetase  (n-C12:0) (EC 6.2.1.), encoded by NODE_507_length_1987_cov_0_984817_2.
- Acyl carrier protein + ATP + Octanoate (n-C8:0) → AMP + Octanoyl-ACP (n-C8:0ACP) + Diphosphate in the cytosol. Acyl-[acyl-carrier-protein] synthetase  (n-C8:0) (EC 6.2.1.), encoded by NODE_507_length_1987_cov_0_984817_2.
- H+ + NADPH + Trans-Oct-2-enoyl-[acyl-carrier protein] → NADP+ + Octanoyl-ACP (n-C8:0ACP) in the cytosol. Enoyl-[acyl-carrier-protein] reductase (NADPH) (n-C8:0) (EC 2.3.1.86), encoded by NODE_266_length_2428_cov_1_521055_1.
- 2 D-Alanine + ATP ⇌ ADP + D-Alanyl-D-alanine + H+ + Phosphate in the cytosol. D-alanine-D-alanine ligase (reversible) (EC 6.3.2.4), no gene assigned.
- D-Alanyl-D-alanine + ATP + UDP-N-acetylmuramoyl-L-alanyl-D-gamma-glutamyl-meso-2,6-diaminopimelate → ADP + H+ + Phosphate + UDP-N-acetylmuramoyl-L-alanyl-D-glutamyl-meso-2,6-diaminopimeloyl-D-alanyl-D-alanine in the cytosol. UDP-N-acetylmuramoyl-L-alanyl-D-glutamyl-meso-2,6-diaminopimeloyl-D-alanyl-D-alanine synthetase (EC 6.3.2.10), encoded by NODE_2_length_8129_cov_1_604819_10.
- Undecaprenyl phosphate + UDP-N-acetylmuramoyl-L-alanyl-D-glutamyl-meso-2,6-diaminopimeloyl-D-alanyl-D-alanine → Undecaprenyl-diphospho-N-acetylmuramoyl-L-alanyl-D-glutamyl-meso-2,6-diaminopimeloyl-D-alanyl-D-alanine + UMP in the cytosol. Phospho-N-acetylmuramoyl-pentapeptide-transferase (meso-2,6-diaminopimelate) (EC 2.7.8.13), no gene assigned.
- UDP-N-acetyl-D-glucosamine + Undecaprenyl-diphospho-N-acetylmuramoyl-L-alanyl-D-glutamyl-meso-2,6-diaminopimeloyl-D-alanyl-D-alanine → H+ + Undecaprenyl-diphospho-N-acetylmuramoyl-(N-acetylglucosamine)-L-ala-D-glu-meso-2,6-diaminopimeloyl-D-ala-D-ala + UDP in the cytosol. UDP-N-acetylglucosamine-N-acetylmuramyl-(pentapeptide)pyrophosphoryl-undecaprenol N-acetylglucosamine transferase (EC 2.4.1.227), encoded by NODE_708_length_1748_cov_1_267504_2.
- ATP [cytosol] + CoA [cytosol] + Decanoate (n-C10:0) [periplasm] + H+ [periplasm] → AMP [cytosol] + Decanoyl-CoA (n-C10:0CoA) [cytosol] + H+ [cytosol] + Diphosphate [cytosol]. Fatty-acid-CoA ligase (decanoate transport via vectoral Co-A coupling), encoded by NODE_211_length_2603_cov_0_872922_2 or NODE_958_length_1501_cov_1_640449_2.
- Decanoyl-CoA (n-C10:0CoA) + H2O → CoA + Decanoate (n-C10:0) + H+ in the cytosol. Fatty-acid-CoA thioesterase (decanoate) (EC 3.1.2.2), no gene assigned.
- ATP [cytosol] + CoA [cytosol] + Dodecanoate (n-C12:0) [periplasm] + H+ [periplasm] → AMP [cytosol] + Dodecanoyl-CoA (n-C12:0CoA) [cytosol] + H+ [cytosol] + Diphosphate [cytosol]. Fatty-acid-CoA ligase (dodecanoate transport via vectoral Co-A coupling), encoded by NODE_211_length_2603_cov_0_872922_2 or NODE_958_length_1501_cov_1_640449_2.
- Dodecanoyl-CoA (n-C12:0CoA) + H2O → CoA + Dodecanoate (n-C12:0) + H+ in the cytosol. Fatty-acid-CoA thioesterase (dodecanoate) (EC 3.1.2.2), no gene assigned.
- ATP [cytosol] + CoA [cytosol] + H+ [periplasm] + Tetradecanoate (n-C14:0) [periplasm] → AMP [cytosol] + H+ [cytosol] + Diphosphate [cytosol] + Tetradecanoyl-CoA (n-C14:0CoA) [cytosol]. Fatty-acid-CoA ligase (tetradecanoate transport via vectoral Co-A coupling), encoded by NODE_211_length_2603_cov_0_872922_2 or NODE_958_length_1501_cov_1_640449_2.
- H2O + Tetradecanoyl-CoA (n-C14:0CoA) → CoA + H+ + Tetradecanoate (n-C14:0) in the cytosol. Fatty-acid-CoA thioesterase (tetradecanoate) (EC 3.1.2.2), encoded by NODE_280_length_2396_cov_1_380768_2.
- ATP [cytosol] + CoA [cytosol] + H+ [periplasm] + Tetradecenoate (n-C14:1) [periplasm] → AMP [cytosol] + H+ [cytosol] + Diphosphate [cytosol] + Tetradecenoyl-CoA (n-C14:1CoA) [cytosol]. Fatty-acid-CoA ligase (tetradecenoate transport via vectoral Co-A coupling), encoded by NODE_211_length_2603_cov_0_872922_2 or NODE_958_length_1501_cov_1_640449_2.
- H2O + Tetradecenoyl-CoA (n-C14:1CoA) → CoA + H+ + Tetradecenoate (n-C14:1) in the cytosol. Fatty-acid-CoA thioesterase (tetradecenoate), no gene assigned.
- ATP [cytosol] + CoA [cytosol] + H+ [periplasm] + Hexadecanoate (n-C16:0) [periplasm] → AMP [cytosol] + H+ [cytosol] + Palmitoyl-CoA (n-C16:0CoA) [cytosol] + Diphosphate [cytosol]. Fatty-acid-CoA ligase (hexadecanoate transport via vectoral Co-A coupling), encoded by NODE_211_length_2603_cov_0_872922_2 or NODE_958_length_1501_cov_1_640449_2.
- H2O + Palmitoyl-CoA (n-C16:0CoA) → CoA + H+ + Hexadecanoate (n-C16:0) in the cytosol. Fatty-acid-CoA thioesterase (hexadecanoate) (EC 3.1.2.2, 3.1.2.22), encoded by NODE_280_length_2396_cov_1_380768_2.
- ATP [cytosol] + CoA [cytosol] + H+ [periplasm] + Hexadecenoate (n-C16:1) [periplasm] → AMP [cytosol] + H+ [cytosol] + Hexadecenoyl-CoA (n-C16:1CoA) [cytosol] + Diphosphate [cytosol]. Fatty-acid-CoA ligase (hexadecenoate transport via vectoral Co-A coupling), encoded by NODE_211_length_2603_cov_0_872922_2 or NODE_958_length_1501_cov_1_640449_2.
- H2O + Hexadecenoyl-CoA (n-C16:1CoA) → CoA + H+ + Hexadecenoate (n-C16:1) in the cytosol. Fatty-acid-CoA thioesterase (hexadecenoate), encoded by NODE_280_length_2396_cov_1_380768_2.
- ATP [cytosol] + CoA [cytosol] + H+ [periplasm] + Octadecanoate (n-C18:0) [periplasm] → AMP [cytosol] + H+ [cytosol] + Diphosphate [cytosol] + Stearoyl-CoA (n-C18:0CoA) [cytosol]. Fatty-acid-CoA ligase (octadecanoate transport via vectoral Co-A coupling), encoded by NODE_211_length_2603_cov_0_872922_2 or NODE_958_length_1501_cov_1_640449_2.
- H2O + Stearoyl-CoA (n-C18:0CoA) → CoA + H+ + Octadecanoate (n-C18:0) in the cytosol. Fatty-acid-CoA thioesterase (octadecanoate) (EC 3.1.2.2), no gene assigned.
- ATP [cytosol] + CoA [cytosol] + H+ [periplasm] + Octadecenoate (n-C18:1) [periplasm] → AMP [cytosol] + H+ [cytosol] + Octadecenoyl-CoA (n-C18:1CoA) [cytosol] + Diphosphate [cytosol]. Fatty-acid-CoA ligase (octadecenoate transport via vectoral Co-A coupling), encoded by NODE_211_length_2603_cov_0_872922_2 or NODE_958_length_1501_cov_1_640449_2.
- ATP [cytosol] + CoA [cytosol] + H+ [periplasm] + Hexanoate (n-C6:0) [periplasm] → AMP [cytosol] + H+ [cytosol] + Hexanoyl-CoA (n-C6:0CoA) [cytosol] + Diphosphate [cytosol]. Fatty-acid-CoA ligase (hexanoate transport via vectoral Co-A coupling), encoded by NODE_211_length_2603_cov_0_872922_2 or NODE_958_length_1501_cov_1_640449_2.
- ATP [cytosol] + CoA [cytosol] + H+ [periplasm] + Octanoate (n-C8:0) [periplasm] → AMP [cytosol] + H+ [cytosol] + Octanoyl-CoA (n-C8:0CoA) [cytosol] + Diphosphate [cytosol]. Fatty-acid-CoA ligase (octanoate transport via vectoral Co-A coupling), encoded by NODE_211_length_2603_cov_0_872922_2 or NODE_958_length_1501_cov_1_640449_2.
- Acetyl-CoA + D-Glucosamine 1-phosphate → N-Acetyl-D-glucosamine 1-phosphate + CoA + H+ in the cytosol. Glucosamine-1-phosphate N-acetyltransferase (EC 2.3.1.157, 2.3.1.4), encoded by NODE_649_length_1807_cov_1_589595_2.
- N-Acetyl-D-glucosamine 1-phosphate + H+ + UTP → Diphosphate + UDP-N-acetyl-D-glucosamine in the cytosol. UDP-N-acetylglucosamine diphosphorylase (EC 2.7.7.23), encoded by NODE_649_length_1807_cov_1_589595_2.
- Phosphoenolpyruvate + UDP-N-acetyl-D-glucosamine → Phosphate + UDP-N-acetyl-3-O-(1-carboxyvinyl)-D-glucosamine in the cytosol. UDP-N-acetylglucosamine 1-carboxyvinyltransferase (EC 2.5.1.7), encoded by NODE_430_length_2098_cov_1_621475_3.
- H+ + NADPH + UDP-N-acetyl-3-O-(1-carboxyvinyl)-D-glucosamine → NADP+ + UDP-N-acetylmuramate in the cytosol. UDP-N-acetylenolpyruvoylglucosamine reductase (EC 1.3.1.98), no gene assigned.
- L-Alanine + ATP + UDP-N-acetylmuramate → ADP + H+ + Phosphate + UDP-N-acetylmuramoyl-L-alanine in the cytosol. UDP-N-acetylmuramoyl-L-alanine synthetase (EC 6.3.2.8), encoded by NODE_708_length_1748_cov_1_267504_1.
- ATP + D-Glutamate + UDP-N-acetylmuramoyl-L-alanine → ADP + H+ + Phosphate + UDP-N-acetylmuramoyl-L-alanyl-D-glutamate in the cytosol. UDP-N-acetylmuramoyl-L-alanyl-D-glutamate synthetase (EC 6.3.2.9), encoded by NODE_1006_length_1402_cov_1_710943_1.
- Meso-2,6-Diaminoheptanedioate + ATP + UDP-N-acetylmuramoyl-L-alanyl-D-glutamate → ADP + H+ + Phosphate + UDP-N-acetylmuramoyl-L-alanyl-D-gamma-glutamyl-meso-2,6-diaminopimelate in the cytosol. UDP-N-acetylmuramoyl-L-alanyl-D-glutamyl-meso-2,6-diaminopimelate synthetase (EC 6.3.2.13), encoded by NODE_614_length_1848_cov_1_233202_1.
- D-Fructose 6-phosphate + L-Glutamine → D-Glucosamine 6-phosphate + L-Glutamate in the cytosol. Glutamine-fructose-6-phosphate transaminase (EC 2.6.1.16), encoded by NODE_482_length_2010_cov_1_824625_1 or NODE_728_length_1731_cov_1_542926_2.
- D-Glucosamine 1-phosphate ⇌ D-Glucosamine 6-phosphate in the cytosol. Phosphoglucosamine mutase (EC 5.4.2.10), no gene assigned.
- D-Glutamate ⇌ L-Glutamate in the cytosol. Glutamate racemase (EC 5.1.1.3), encoded by NODE_266_length_2428_cov_1_521055_2.
- H2O + Undecaprenyl diphosphate → H+ + Phosphate + Undecaprenyl phosphate in the cytosol. Undecaprenyl-diphosphatase, encoded by NODE_896_length_1570_cov_1_613530_3.